Organism: Saccharomyces cerevisiae S288C
Source: YMDB

Reactions of these enzymes among the pathway's metabolites:
1. PA(16:0/16:0) + hydron + Cytidine triphosphate => Pyrophosphate + CDP-DG(16:0/16:0); enzyme: Phosphatidate cytidylyltransferase (CDS1), Phosphatidate cytidylyltransferase, mitochondrial (TAM41)
2. CDP-DG(16:0/16:0) + Glycerol 3-phosphate => PGP(16:0/16:0) + hydron + Cytidine monophosphate; enzyme: CDP-diacylglycerol--glycerol-3-phosphate 3-phosphatidyltransferase (PGS1)
3. PGP(16:0/16:0) + water => phosphate + PG(16:0/16:0); enzyme: Phosphatidylglycerophosphatase GEP4, mitochondrial (GEP4)
4. PG(16:0/16:0) + CDP-DG(16:0/18:1(11Z)) => Cytidine monophosphate + Hydrogen Ion + CL(16:0/16:0/16:0/18:1(11Z)); enzyme: Cardiolipin synthase (CRD1)
5. CL(16:0/16:0/16:0/18:1(11Z)) => 1-MLCL(0:0/16:0/16:0/16:0); enzyme: Cld1p (N1P9W4)
6. 2-MLCL(16:0/16:0/16:0/0:0) => CL(16:0/16:0/16:0/18:1(11Z)); enzyme: Taz1p (N1NWI7)

Proteins:
Probable 1-acyl-sn-glycerol-3-phosphate acyltransferase (SLC1, YDL052C, P33333); Glycerol-3-phosphate O-acyltransferase 1 (GPT1, YBL011W, P32784); Glycerol-3-phosphate O-acyltransferase 2 (GPT2, YKR067W, P36148); Lysophospholipid acyltransferase (ALE1, YOR175C, Q08548); CDP-diacylglycerol--glycerol-3-phosphate 3-phosphatidyltransferase (PGS1, YCL004W, P25578); Phosphatidate cytidylyltransferase (CDS1, YBR029C, P38221); Cardiolipin synthase (CRD1, YDL142C, Q07560); Lipase 5 (TGL5, YOR081C, Q12043); Lipase 4 (TGL4, YKR089C, P36165); Phosphatidylglycerophosphatase GEP4, mitochondrial (GEP4, YHR100C, P38812); Taz1p (N1NWI7); Cld1p (N1P9W4); Mitochondrial distribution and morphology protein 35 (MDM35, YKL053C-A, O60200); Mitochondrial distribution and morphology protein 10 (MDM10, YAL010C, P18409); Maintenance of mitochondrial morphology protein 1 (MMM1, YLL006W, P41800); Mitochondrial distribution and morphology protein 34 (MDM34, YGL219C, P53083); Phosphatidate cytidylyltransferase, mitochondrial (TAM41, YGR046W, P53230); Protein UPS1, mitochondrial (UPS1, YLR193C, Q05776); Lysophosphatidic acid:oleoyl-CoA acyltransferase 1 (LOA1, YPR139C, Q06508); Mitochondrial distribution and morphology protein 12 (MDM12, YOL009C, Q92328)

Metabolites:
Coenzyme A; Glycerol 3-phosphate; Pyrophosphate; LPA(16:0/0:0); Cytidine triphosphate; Palmityl-CoA; Dihydroxyacetone phosphate; Cytidine monophosphate; NADPH; NADP; hexadec-2-enoyl-CoA; palmitoyl-CoA; hydron; water; phosphate; PA(16:0/16:0); PA(16:0/16:1(9Z)); CL(16:0/16:0/16:0/18:1(11Z)); 1-MLCL(0:0/16:0/16:0/16:0); 2-MLCL(16:0/16:0/16:0/0:0); CDP-DG(16:0/16:0); CDP-DG(16:0/18:1(11Z)); PGP(16:0/16:0); PG(16:0/16:0); Glycerone phosphate

Pathway: Cardiolipin Biosynthesis CL(16:0/16:0/16:0/18:1(11Z)) (PW012403)